# Cardiolipin Biosynthesis CL(13:0/i-16:0/a-17:0/a-21:0) (SMP0198128)

Organism: Homo sapiens
Category: Metabolic

## Summary
Cardiolipin (CL) is an important component of the inner mitochondrial membrane where it constitutes about 20% of the total lipid composition. It is essential for the optimal function of numerous enzymes that are involved in mitochondrial energy metabolism (Wikipedia). Cardiolipin biosynthesis occurs mainly in the mitochondria, but there also exists an alternative synthesis route for CDP-diacylglycerol that takes place in the endoplasmic reticulum. This second route may supplement this pathway. All membrane-localized enzymes are coloured dark green in the image. First, dihydroxyacetone phosphate (or glycerone phosphate) from glycolysis is used by the cytosolic enzyme glycerol-3-phosphate dehydrogenase [NAD(+)] to synthesize sn-glycerol 3-phosphate. Second, the mitochondrial outer membrane enzyme glycerol-3-phosphate acyltransferase esterifies an acyl-group to the sn-1 position of sn-glycerol 3-phosphate to form 1-acyl-sn-glycerol 3-phosphate (lysophosphatidic acid or LPA). Third, the enzyme 1-acyl-sn-glycerol-3-phosphate acyltransferase converts LPA into phosphatidic acid (PA or 1,2-diacyl-sn-glycerol 3-phosphate) by esterifying an acyl-group to the sn-2 position of the glycerol backbone. PA is then transferred to the inner mitochondrial membrane to continue cardiolipin synthesis. Fourth, magnesium-dependent phosphatidate cytidylyltransferase catalyzes the conversion of PA into CDP-diacylglycerol. Fifth, CDP-diacylglycerol--glycerol-3-phosphate 3-phosphatidyltransferase synthesizes phosphatidylglycerophosphate (PGP). Sixth, phosphatidylglycerophosphatase and protein-tyrosine phosphatase dephosphorylates PGP to form phosphatidylglycerol (PG). Last, cardiolipin synthase catalyzes the synthesis of cardiolipin by transferring a phosphatidyl group from a second CDP-diacylglycerol to PG. It requires a divalent metal cation cofactor.

## References
PMID 16678169, PMID 21173190, PMID 22409430, PMID 16460752, PMID 24549054, PMID 7772607, PMID 14702039, PMID 17974005